A KEGG organism pathway
Organism: Sphingomonas sp. NIBR02145 (Prokaryotes > Bacteria > Alphaproteobacteria > Sphingomonas)
The steps and any description are KEGG's general ones. This genome's genes are matched to them by orthology.
Only part of this genome's gene assignments is listed here.

## Interactions and regulation (reference wiring, genes placed by orthology)
Key: -> activation, -| inhibition, => induced expression, =| repressed expression, --- binding, -+- dissociation, ..> indirect effect, -/- lost interaction, ... state change.
O3305_03105 [mcp]/O3305_17940 [mcp] -> O3305_09170 [cheA]
O3305_10520 [fliN] ..> the complex of motA + O3305_15800 [motB]

## Genes
O3305_10520: FliM/FliN family flagellar motor switch protein [K02417]
motA (O3305_15805): flagellar motor stator protein MotA [K02556]
O3305_15800: flagellar motor protein MotB [K02557]
O3305_03105: methyl-accepting chemotaxis protein [K03406]
O3305_17940: methyl-accepting chemotaxis protein [K03406]
O3305_09170: chemotaxis protein CheA [K03407; EC 2.7.13.3]

The pathway described above: Bacterial chemotaxis - Sphingomonas sp. NIBR02145
KEGG pathway spnb02030
Class: Cellular Processes > Cell motility
